Pathway: Atrazine degradation - Pseudomonas savastanoi pv. savastanoi
KEGG pathway psav00791
Organism: Pseudomonas savastanoi pv. savastanoi (Prokaryotes > Bacteria > other Gammaproteobacteria > Pseudomonas)
The steps and any description are KEGG's general ones. This genome's genes are matched to them by orthology.
Only part of this genome's gene assignments is listed here.
Class: Metabolism > Xenobiotics biodegradation and metabolism

Reactions:
Urea => CO2. Urea + H2O <=> CO2 + 2 Ammonia (R00131, EC 3.5.1.5). Catalysed by urease subunit alpha: PSA3335_24250; urease subunit beta: PSA3335_24245; urease subunit gamma: PSA3335_24230.
Urea => Urea-1-carboxylate. ATP + Urea + HCO3- <=> ADP + Orthophosphate + Urea-1-carboxylate (R00774, EC 6.3.4.6). Catalysed by urea/guanidine carboxylase: PSA3335_06020.
Urea-1-carboxylate => CO2. Urea-1-carboxylate + H2O <=> 2 CO2 + 2 Ammonia (R00005, EC 3.5.1.54). Catalysed by allophanate hydrolase: PSA3335_06015, PSA3335_09725.
Urea => HCO3-. Urea + 2 H2O <=> HCO3- + 2 Ammonia (R13420, EC 3.5.1.5). Catalysed by urease subunit alpha: PSA3335_24250; urease subunit beta: PSA3335_24245; urease subunit gamma: PSA3335_24230.
ATP + Guanidine + HCO3- <=> ADP + Orthophosphate + Carboxyguanidine (R13626, EC 6.3.4.26). Catalysed by urea/guanidine carboxylase: PSA3335_06020.
Triuret + H2O <=> 1-Carboxybiuret + Ammonia (R13636, EC 3.5.2.-). Catalysed by triuret hydrolase: PSA3335_09690.
